EMBL GEMs Clostridium dakarense FF1: Murein Biosynthesis
Organism: Clostridium dakarense FF1
5 reactions and 6 genes.
The model file names no subsystems; reactions are grouped by the subsystem or pathway that their identifiers have in BiGG, VMH, KEGG or MetaCyc, so a group may be only a fragment of its pathway.

1. Murein polymerizing transglycosylase (MPTG)
   2 Undecaprenyl-diphospho-N-acetylmuramoyl-(N-acetylglucosamine)-L-ala-D-glu-meso-2,6-diaminopimeloyl-D-ala-D-ala [cytosol] => 2 H+ [cytosol] + 2 Undecaprenyl diphosphate [cytosol] + Two linked disacharide pentapeptide murein units (uncrosslinked, middle of chain) [periplasm]
   Genes: WP_042271529.1 or WP_042274226.1 or WP_042275489.1 or (WP_042271305.1 and WP_042275489.1) or (WP_042275489.1 and WP_042277952.1)

2. Murein crosslinking transpeptidase 1B:(A2pm->A2pm) (periplasm) (MCTP1Bpp)
   Two linked disacharide pentapeptide murein units (uncrosslinked, middle of chain) => D-Alanyl-D-alanine + Two disacharide linked murein units, pentapeptide corsslinked tripeptide (A2pm->A2pm) (middle of chain)  (periplasm)
   Genes: WP_042275035.1 or WP_042275489.1

3. Murein L,D-carboxypeptidase (murein5px3p) (periplasm) (MLDCP3App), EC 3.4.17.13
   H2O + Two disacharide linked murein units, pentapeptide corsslinked tripeptide (A2pm->A2pm) (middle of chain) => D-Alanyl-D-alanine + Two disacharide linked murein units, tripeptide crosslinked tripeptide (A2pm->A2pm) (middle of chain)  (periplasm)

4. Murein D,D-carboxypeptidase (murein5p5p) (periplasm) (MDDCP3pp), EC 3.4.16.4
   H2O + Two linked disacharide pentapeptide murein units (uncrosslinked, middle of chain) => D-Alanine + Two linked disacharide pentapeptide and tetrapeptide murein units (uncrosslinked, middle of chain)  (periplasm)

5. Murein D,D-carboxypeptidase (murein5p4p) (periplasm) (MDDCP4pp), EC 3.4.16.4
   H2O + Two linked disacharide pentapeptide and tetrapeptide murein units (uncrosslinked, middle of chain) => D-Alanine + Two linked disacharide tetrapeptide murein units (uncrosslinked, middle of chain)  (periplasm)

Genes: WP_042275035.1, WP_042275489.1, WP_042271529.1, WP_042274226.1, WP_042271305.1, WP_042277952.1